One subsystem of pichia (ISCB-Academy/ISCB-Academy-Tutorial-Community-Modelling), a genome-scale metabolic model of an organism or community that the file does not name: 3 reactions and 3 genes.

1. 2-methylcitrate synthase, EC 2.3.3.1
   H2O + Oxaloacetate + Propanoyl-CoA -> H+ + Coenzyme A + 2-Methylcitrate  (mitochondrion)
   Genes: PICST_85554

2. aconitase, mitochondrial
   2-Methylcitrate <-> methylisocitrate  (mitochondrion)
   Genes: PICST_43263

3. methylisocitrate lyase, EC 4.1.3.30
   methylisocitrate -> Pyruvate + Succinate  (mitochondrion)
   Genes: PICST_62080

Genes: PICST_43263, PICST_62080, PICST_85554

Subsystem: Anaplerotic reactions